One subsystem of Limosilactobacillus reuteri KUB-AC5 GSMM (r-kasidit/synbio-tutorial), a genome-scale metabolic model of Limosilactobacillus reuteri: 3 reactions.

reaction | equation | compartment | EC | gene rule | PMID
AC5 specific RNA synthesis | 27.2 ATP + 0.196 CTP + 0.1895 GTP + 27.2 H2O + 0.3088 UTP -> 27.2 ADP + 27.2 H+ + 27.2 Phosphate + RNA, AC5 specific | cytosol | - | - | -
AC5 specific protein synthesis | 0.047 L-Alanyl-tRNA(Ala) + 0.061 L-Arginyl-tRNA(Arg) + 0.058 L-Asparaginyl-tRNA(Asn) + 0.03 L-Aspartyl-tRNA(Asp) + 0.306 ATP + 0.039 L-Cysteinyl-tRNA(Cys) + 0.039 L-Glutaminyl-tRNA(Gln) + 0.029 L-Glutamyl-tRNA(Glu) + 0.042 Glycyl-tRNA(Gly) + 12 GTP + 12.306 H2O + 0.031 L-Histidyl-tRNA(His) + 0.08 L-Isoleucyl-tRNA(Ile) + 0.117 L-Leucyl-tRNA(Leu) + 0.059 L-Lysine-tRNA (Lys) + 0.019 L-Methionyl-tRNA (Met) + 0.06 L-Phenylalanyl-tRNA(Phe) + 0.044 L-Prolyl-tRNA(Pro) + 0.093 L-Seryl-tRNA(Ser) + 0.055 L-Threonyl-tRNA(Thr) + 0.016 L-Tryptophanyl-tRNA(Trp) + 0.036 L-Tyrosyl-tRNA(Tyr) + 0.054 L-Valyl-tRNA(Val) -> 0.306 ADP + 12 GDP + 12.306 H+ + 12.306 Phosphate + 0.047 tRNA(Ala) + 0.061 tRNA(Arg) + 0.058 tRNA(Asn) + 0.03 tRNA(Asp) + 0.039 tRNA(Cys) + 0.068 tRNA (Glu) + 0.042 tRNA(Gly) + 0.031 tRNA(His) + 0.08 tRNA(Ile) + 0.117 tRNA(Leu) + 0.059 tRNA(Lys) + 0.019 tRNA(Met) + 0.06 tRNA(Phe) + 0.044 tRNA(Pro) + 0.093 tRNA(Ser) + 0.055 tRNA(Thr) + 0.016 tRNA(Trp) + 0.036 tRNA(Tyr) + 0.054 tRNA(Val) + Protein, AC5 specific | cytosol | - | - | -
AC5 specific DNA synthesis | 29.37 ATP + 0.3035 dATP + 0.1965 dCTP + 0.1965 dGTP + 0.3035 dTTP + 29.37 H2O -> 29.37 ADP + 29.37 H+ + 29.37 Phosphate + DNA, AC5 specific | cytosol | - | - | -

Subsystem: pseudo reaction